De Novo Triacylglycerol Biosynthesis TG(20:2(11Z,14Z)/20:4(8Z,11Z,14Z,17Z)/22:2(13Z,16Z)) (SMP0067782, PW068792)

Organism: Mus musculus
Category: Metabolic
Propagated by homology from PW035633

Description
A triglyceride (TG, triacylglycerol, TAG, or triacylglyceride) is an ester derived from glycerol and three fatty acids. Triglycerides are the main constituents of body fat in humans and other animals, as well as vegetable fat. They are also present in the blood to enable the bidirectional transference of adipose fat and blood glucose from the liver, and are a major component of human skin oils (Wikipedia). De novo biosynthesis of triglycerides is also known as the phosphatidic acid pathway, and it is mainly associated with the liver and adipose tissue. All membrane-localized enzymes are coloured dark green in the image. First, dihydroxyacetone phosphate (or glycerone phosphate) from glycolysis is used by the cytosolic enzyme glycerol-3-phosphate dehydrogenase [NAD(+)] to synthesize sn-glycerol 3-phosphate. Second, the mitochondrial outer membrane enzyme glycerol-3-phosphate acyltransferase esterifies an acyl-group to the sn-1 position of sn-glycerol 3-phosphate to form 1-acyl-sn-glycerol 3-phosphate (lysophosphatidic acid or LPA). The next three steps are localized to the endoplasmic reticulum membrane. The enzyme 1-acyl-sn-glycerol-3-phosphate acyltransferase converts LPA into phosphatidic acid (1,2-diacyl-sn-glycerol 3-phosphate) by esterifying an acyl-group to the sn-2 position of the glycerol backbone. Next, magnesium-dependent phosphatidate phosphatase catalyzes the conversion of phosphatidic acid into diacylglycerol. Last, the enzyme diacylglycerol O-acyltransferase synthesizes triacylglycerol from diacylglycerol and a fatty acyl-CoA.

Proteins
Diacylglycerol O-acyltransferase 1 (Dgat1, Q9Z2A7); Glycerol-3-phosphate acyltransferase 1, mitochondrial (Gpam, Q61586); Phosphatidate phosphatase LPIN1 (Lpin1, Q91ZP3); 1-acyl-sn-glycerol-3-phosphate acyltransferase beta (Agpat2, Q8K3K7); Glycerol-3-phosphate dehydrogenase [NAD(+)], cytoplasmic (Gpd1, P13707)

Metabolites
Coenzyme A; DG(20:2(11Z,14Z)/20:4(8Z,11Z,14Z,17Z)/0:0); Dihydroxyacetone phosphate; Docosadienoyl-CoA; Eicosadienoyl-CoA; Eicosatetraenoyl-CoA; Glycerol 3-phosphate; Hydrogen Ion; LPA(20:2(11Z,14Z)/0:0); NAD; NADH; PA(20:2(11Z,14Z)/20:4(8Z,11Z,14Z,17Z)); Phosphate; TG(20:2(11Z,14Z)/20:4(8Z,11Z,14Z,17Z)/22:2(13Z,16Z)); Water

Steps
1. NADH + Dihydroxyacetone phosphate + Hydrogen Ion => NAD + Glycerol 3-phosphate; catalyst: Glycerol-3-phosphate dehydrogenase [NAD(+)], cytoplasmic (Gpd1)
2. Eicosadienoyl-CoA + Glycerol 3-phosphate => Coenzyme A + LPA(20:2(11Z,14Z)/0:0); catalyst: Glycerol-3-phosphate acyltransferase 1, mitochondrial (Gpam)
3. Transport: LPA(20:2(11Z,14Z)/0:0) [Mitochondrial Outer Membrane] => LPA(20:2(11Z,14Z)/0:0) [Endoplasmic Reticulum Membrane]
4. Eicosatetraenoyl-CoA + LPA(20:2(11Z,14Z)/0:0) => Coenzyme A + PA(20:2(11Z,14Z)/20:4(8Z,11Z,14Z,17Z)); catalyst: 1-acyl-sn-glycerol-3-phosphate acyltransferase beta (Agpat2)
5. Water + PA(20:2(11Z,14Z)/20:4(8Z,11Z,14Z,17Z)) => DG(20:2(11Z,14Z)/20:4(8Z,11Z,14Z,17Z)/0:0) + Phosphate; catalyst: Phosphatidate phosphatase LPIN1 (Lpin1)
6. DG(20:2(11Z,14Z)/20:4(8Z,11Z,14Z,17Z)/0:0) + Docosadienoyl-CoA => Coenzyme A + TG(20:2(11Z,14Z)/20:4(8Z,11Z,14Z,17Z)/22:2(13Z,16Z)); catalyst: Diacylglycerol O-acyltransferase 1 (Dgat1)

Linked pathways
Glycolysis via Dihydroxyacetone phosphate

References
PMID 8944226